One subsystem of Path2Models BMID000000141894, a genome-scale metabolic model of Clostridium difficile (strain R20291): 7 reactions and 11 genes.
The model assigns no subsystems; reactions are grouped by the KEGG pathway of their KEGG reaction, so a group may be only a fragment of its pathway. Arrows are two-way because the pipeline did not curate directions.

- H2O + hydrogen phosphonatoacetate(2-) <-> H(+) + acetate + phosphate in the intracellular. Phosphonoacetate phosphonohydrolase (EC 3.11.1.2), encoded by CDR20291_3484 or MetaCyc_GJP4_3572_MONOMER.
- (2-aminoethyl)phosphonic acid zwitterion + pyruvate <-> L-alanine zwitterion + phosphonoacetaldehyde in the intracellular. (2-Aminoethyl)phosphonate:pyruvate aminotransferase (EC 2.6.1.37), encoded by CDR20291_0668 or MetaCyc_GJP4_2820_MONOMER.
- H2O + phosphonoacetaldehyde <-> H(+) + acetaldehyde + phosphate in the intracellular. 2-Phosphonoacetaldehyde phosphonohydrolase (EC 3.11.1.1), encoded by MetaCyc_GJP4_2820_MONOMER.
- H(+) + methylphosphonate + ATP <-> alpha-D-ribose 1-methylphosphonate 5-triphosphate + adenine in the intracellular. RXN0-6732.c (EC 2.7.8.37), encoded by CDR20291_3368 or CDR20291_3371 or CDR20291_3372 or CDR20291_3373.
- 2 H(+) + diphosphate(3-) + alpha-D-ribose 1-methylphosphonate 5-phosphate <-> alpha-D-ribose 1-methylphosphonate 5-triphosphate + H2O in the intracellular. RXN0-6733.c (EC 3.6.1.63), encoded by CDR20291_3367.
- alpha-D-ribose 1-methylphosphonate 5-phosphate <-> kegg_C20440 + methane in the intracellular. alpha-D-Ribose 1-methylphosphonate 5-phosphate <=> alpha-D-Ribose-1,2-cyclic-phosphate-5-phosphate + Methane (EC 4.7.1.1), encoded by CDR20291_3370.
- kegg_C20440 + H2O <-> alpha-D-ribose 1,5-bisphosphate in the intracellular. alpha-D-Ribose-1,2-cyclic-phosphate-5-phosphate + H2O <=> D-Ribose 1,5-bisphosphate (EC 3.1.4.55), encoded by CDR20291_0618.

Genes: CDR20291_3484, MetaCyc_GJP4_3572_MONOMER, CDR20291_0668, MetaCyc_GJP4_2820_MONOMER, CDR20291_3368, CDR20291_3371, CDR20291_3372, CDR20291_3373, CDR20291_3367, CDR20291_3370, CDR20291_0618

Subsystem: Phosphonate and phosphinate metabolism